Arginine and proline metabolism in an organism or community that the file does not name
Subsystem of ECOR38_model (tsuruubi/ECORMA), a genome-scale metabolic model of an organism or community that the file does not name. It holds 41 reactions and 42 genes.
The model file names no subsystems; reactions are grouped by the subsystem or pathway that their identifiers have in BiGG, VMH, KEGG or MetaCyc, so a group may be only a fragment of its pathway.

- N2-Acetyl-L-ornithine + H2O → Acetate + Ornithine in the cytosol. Acetylornithine deacetylase (EC 3.5.1.14, 3.5.1.16), encoded by ECOR38_cds_2072.
- Carbamoyl phosphate + Ornithine ⇌ L-Citrulline + H+ + Phosphate in the cytosol. Ornithine carbamoyltransferase (EC 2.1.3.3), encoded by ECOR38_cds_1287 or ECOR38_cds_1291 or ECOR38_cds_2293.
- L-Aspartate + ATP + L-Citrulline → AMP + N(omega)-(L-Arginino)succinate + H+ + Diphosphate in the cytosol. Argininosuccinate synthase (EC 6.3.4.5), encoded by ECOR38_cds_1104 or ECOR38_cds_2069.
- N(omega)-(L-Arginino)succinate ⇌ L-Arginine + Fumarate in the cytosol. Argininosuccinate lyase (EC 4.3.2.1), encoded by ECOR38_cds_1104 or ECOR38_cds_2069.
- L-Arginine + H+ → Agmatine + CO2 in the cytosol. Arginine decarboxylase (EC 4.1.1.19), encoded by ECOR38_cds_1805 or ECOR38_cds_2369.
- Agmatine + H2O → Putrescine + Urea in the cytosol. Agmatinase (EC 3.5.3.11), encoded by ECOR38_cds_2367.
- 2-Oxoglutarate + Putrescine → 4-Aminobutanal + L-Glutamate in the cytosol. Putrescine Transaminase (EC 2.6.1.29, 2.6.1.82), encoded by ECOR38_cds_1006.
- 4-Aminobutanal + H2O + NAD+ → 4-Aminobutanoate + 2 H+ + NADH in the cytosol. Aminobutyraldehyde dehydrogenase (EC 1.2.1.-, 1.2.1.19, 1.2.1.3), encoded by ECOR38_cds_3259.
- 4-Aminobutanoate + 2-Oxoglutarate → L-Glutamate + Succinic semialdehyde in the cytosol. 4-aminobutyrate transaminase (EC 2.6.1.19), encoded by ECOR38_cds_2432 or ECOR38_cds_3816.
- Acetyl-CoA + L-Glutamate → N-Acetyl-L-glutamate + CoA + H+ in the cytosol. N-acetylglutamate synthase (EC 2.3.1.1), encoded by ECOR38_cds_3174.
- N-Acetyl-L-glutamate + ATP → N-Acetyl-L-glutamyl 5-phosphate + ADP in the cytosol. Acetylglutamate kinase (EC 2.7.2.8), encoded by ECOR38_cds_2070.
- N-Acetyl-L-glutamate 5-semialdehyde + NADP+ + Phosphate ⇌ N-Acetyl-L-glutamyl 5-phosphate + H+ + NADPH in the cytosol. N-acetyl-g-glutamyl-phosphate reductase (EC 1.2.1.38), encoded by ECOR38_cds_2071.
- N2-Acetyl-L-ornithine + 2-Oxoglutarate ⇌ N-Acetyl-L-glutamate 5-semialdehyde + L-Glutamate in the cytosol. Acetylornithine transaminase (EC 2.6.1.11), encoded by ECOR38_cds_0275 or ECOR38_cds_0978 or ECOR38_cds_2432 or ECOR38_cds_3816.
- N-Acetyl-L-glutamate 5-semialdehyde + H2O → Acetate + L-Glutamate 5-semialdehyde in the cytosol. N-acetylornithine deacetylase, encoded by ECOR38_cds_2072.
- L-Glutamate 5-semialdehyde → 1-Pyrroline-5-carboxylate + H2O + H+ in the cytosol. L-glutamate 5-semialdehyde dehydratase (spontaneous), spontaneous (no gene).
- 1-Pyrroline-5-carboxylate + 2 H2O + NAD+ → L-Glutamate + H+ + NADH in the cytosol. 1-pyrroline-5-carboxylate dehydrogenase (EC 1.2.1.88, 1.5.1.12), encoded by ECOR38_cds_0550.
- ATP + L-Glutamate → ADP + L-Glutamate 5-phosphate in the cytosol. Glutamate 5-kinase (EC 2.7.2.11), encoded by ECOR38_cds_1980.
- L-Glutamate 5-phosphate + H+ + NADPH → L-Glutamate 5-semialdehyde + NADP+ + Phosphate in the cytosol. Glutamate-5-semialdehyde dehydrogenase (EC 1.2.1.41), encoded by ECOR38_cds_1981.
- 2-keto-4-methylthiobutyrate + L-Glutamate → 2-Oxoglutarate + L-Methionine in the cytosol. 2-keto-4-methylthiobutyrate transamination (EC 2.6.1.5, 2.6.1.57), encoded by ECOR38_cds_1735.
- 2-Oxoglutarate + N2-Succinyl-L-ornithine → L-Glutamate + N2-Succinyl-L-glutamate 5-semialdehyde in the cytosol. Succinylornithine transaminase (EC 2.6.1.81), encoded by ECOR38_cds_0275 or ECOR38_cds_0978.
- H2O + NAD+ + N2-Succinyl-L-glutamate 5-semialdehyde → 2 H+ + NADH + N2-Succinyl-L-glutamate in the cytosol. Succinylglutamic semialdehyde dehydrogenase (EC 1.2.1.71), encoded by ECOR38_cds_0277.
- H2O + N2-Succinyl-L-glutamate → L-Glutamate + Succinate in the cytosol. Succinylglutamate desuccinylase (EC 3.5.1.96), encoded by ECOR38_cds_0279.
- 1-Pyrroline-5-carboxylate + 2 H+ + NADPH → NADP+ + L-Proline in the cytosol. Pyrroline-5-carboxylate reductase (EC 1.5.1.2), encoded by ECOR38_cds_3531.
- FAD + L-Proline → 1-Pyrroline-5-carboxylate + FADH2 + H+ in the cytosol. Proline dehydrogenase (EC 1.5.-.-, 1.5.99.8), encoded by ECOR38_cds_0550.
- L-Proline + Ubiquinone-8 → 1-Pyrroline-5-carboxylate + H+ + Ubiquinol-8 in the cytosol. Proline dehydrogenase (q8), encoded by ECOR38_cds_0550.
- L-Proline ⇌ D-Proline + H+ in the cytosol. PROR, no gene assigned.
- H2O + NAD+ + Succinic semialdehyde → 2 H+ + NADH + Succinate in the cytosol. Succinate-semialdehyde dehydrogenase (NAD) (EC 1.2.1.16, 1.2.1.24), encoded by ECOR38_cds_3817 or ECOR38_cds_4005.
- H2O + NADP+ + Succinic semialdehyde → 2 H+ + NADPH + Succinate in the cytosol. Succinate-semialdehyde dehydrogenase (NADP) (EC 1.2.1.16, 1.2.1.79), encoded by ECOR38_cds_3817 or ECOR38_cds_4005.
- S-Adenosylmethioninamine + Putrescine → 5-Methylthioadenosine + H+ + Spermidine in the cytosol. Spermidine synthase (EC 2.5.1.16), encoded by ECOR38_cds_1433.
- 5-Methylthioadenosine + H2O → 5-Methylthio-D-ribose + Adenine in the cytosol. Methylthioadenosine nucleosidase (EC 3.2.2.16, 3.2.2.9), encoded by ECOR38_cds_3103.
- 5-Methylthio-D-ribose + ATP → 5-Methylthio-5-deoxy-D-ribose 1-phosphate + ADP + H+ in the cytosol. 5-methylthioribose kinase (EC 2.7.1.100), no gene assigned.
- 5-Methylthio-5-deoxy-D-ribose 1-phosphate ⇌ 5-Methylthio-5-deoxy-D-ribulose 1-phosphate in the cytosol. 5-methylthioribose-1-phosphate isomerase (EC 5.3.1.23), no gene assigned.
- ATP + Reduced glutathione + Spermidine → ADP + Glutathionylspermidine + H+ + Phosphate in the cytosol. Glutathionylspermidine synthetase (EC 6.3.1.8, 6.3.1.9), encoded by ECOR38_cds_1216 or ECOR38_cds_1499.
- Glutathionylspermidine + H2O → Reduced glutathione + Spermidine in the cytosol. Glutathionylspermidine amidase (EC 3.5.1.-, 3.5.1.78), encoded by ECOR38_cds_1216 or ECOR38_cds_1499.
- L-Arginine + Succinyl-CoA → CoA + H+ + N2-Succinyl-L-arginine in the cytosol. Arginine succinyltransferase (EC 2.3.1.109), encoded by ECOR38_cds_0276.
- 2 H2O + 2 H+ + N2-Succinyl-L-arginine → CO2 + 2 Ammonium + N2-Succinyl-L-ornithine in the cytosol. Succinylarginine dihydrolase (EC 3.5.3.23), encoded by ECOR38_cds_0278.
- H+ + Ornithine → CO2 + Putrescine in the cytosol. Ornithine Decarboxylase (EC 4.1.1.17), encoded by ECOR38_cds_0720 or ECOR38_cds_4755.
- S-Adenosyl-L-methionine + H+ → S-Adenosylmethioninamine + CO2 in the cytosol. Adenosylmethionine decarboxylase (EC 4.1.1.50), encoded by ECOR38_cds_1432.
- H2O + L-Prolinylglycine → Glycine + L-Proline in the cytosol. Aminopeptidase (pro-gly), encoded by ECOR38_cds_0627 or ECOR38_cds_1297 or ECOR38_cds_1975 or ECOR38_cds_2838.
- L-Arginine + H+ → Agmatine + CO2 in the periplasm. Arginine decarboxylase (EC 4.1.1.19), encoded by ECOR38_cds_2369.
- 2 ATP + L-Glutamine + H2O + Bicarbonate → 2 ADP + Carbamoyl phosphate + L-Glutamate + 2 H+ + Phosphate in the cytosol. Carbamoyl-phosphate synthase (glutamine-hydrolysing) (EC 6.3.5.5), encoded by ECOR38_cds_1340 or ECOR38_cds_1341 or (ECOR38_cds_1340 and ECOR38_cds_1341).